salicin biosynthesis in Nostoc punctiforme
Subsystem of Nostoc-punctiforme (paromita98/RECONSTRUCTION-OF-GENOME-SCALE-METABOLIC-MODEL), a genome-scale metabolic model of Nostoc punctiforme. It holds 14 reactions and 4 genes.

reaction | equation | compartment | EC | gene rule | PMID
4-hydroxybenzaldehyde:NAD+ oxidoreductase | H2O + NAD + p-Hydroxybenzaldehyde ⇌ 2 H+ + NADH + 4-Hydroxybenzoate | cytosol | 1.2.1.28 | NC_010628_1_1438448_1439881 | -
Aromatic alcohol:NAD+ oxidoreductase | NAD + Phenylcarbinol ⇌ H+ + NADH + Benzaldehyde | cytosol | 1.1.1.90 | - | -
Benzaldehyde:NAD+ oxidoreductase | H2O + NAD + Benzaldehyde ⇌ 2 H+ + NADH + Benzoate | cytosol | 1.2.1.28 | NC_010628_1_1438448_1439881 or NC_010628_1_5750450_5749086 | -
cyclohexanol:NAD+ oxidoreductase | H+ + NADH + Cyclohexanone ⇌ NAD + Hexalin | cytosol | 1.1.1.90 | - | -
Phenylethylalcohol:NAD+ oxidoreductase | NAD + 2-phenylethanol ⇌ H+ + NADH + alpha-Tolualdehyde | cytosol | 1.1.1.1 | NC_010628_1_7714506_7713340 | -
4-Hydroxyphenylethanol:NAD+ oxidoreductase | NAD + Tyrosol ⇌ H+ + NADH + 4-Hydroxyphenylacetaldehyde | cytosol | 1.1.1.1 | NC_010628_1_7714506_7713340 | -
p-Cumic alcohol:NAD+ oxidoreductase | NAD + p-Cumic alcohol ⇌ H+ + NADH + Cuminaldehyde | cytosol | 1.1.1.90 | - | -
4-Methylbenzyl alcohol:NAD+ oxidoreductase | NAD + 4-Tolylcarbinol ⇌ H+ + NADH + p-Tolualdehyde | cytosol | 1.1.1.90 | - | -
p-Methylbenzaldehyde:NADP+ oxidoreductase | H2O + NADP + p-Tolualdehyde ⇌ 2 H+ + NADPH + Toluate | cytosol | 1.2.1.7 | NC_010628_1_1438448_1439881 or NC_010628_1_5750450_5749086 or NC_010628_1_981436_982713 | -
Benzyl alcohol dehydrogenase | NAD + 3-methylbenzylalcohol ⇌ H+ + NADH + m-Tolualdehyde | cytosol | 1.1.1.90 | - | -
rxn03935 | H2O + NADP + m-Tolualdehyde ⇌ 2 H+ + NADPH + m-toluate | cytosol | 1.2.1.7 | NC_010628_1_1438448_1439881 or NC_010628_1_5750450_5749086 or NC_010628_1_981436_982713 | -
rxn03650 | NAD + 2-Methylbenzyl alcohol ⇌ H+ + NADH + o-Tolualdehyde | cytosol | 1.1.1.90 | - | -
rxn03934 | H2O + NADP + o-Tolualdehyde ⇌ 2 H+ + NADPH + o-Toluate | cytosol | 1.2.1.7 | NC_010628_1_1438448_1439881 or NC_010628_1_5750450_5749086 or NC_010628_1_981436_982713 | -
3-hydroxybenzaldehyde:NAD+ oxidoreductase | H2O + NAD + 3-Hydroxybenzaldehyde ⇌ 2 H+ + NADH + 3-Hydroxybenzoate | cytosol | 1.2.1.28 | NC_010628_1_1438448_1439881 | -

Genes: NC_010628_1_1438448_1439881, NC_010628_1_5750450_5749086, NC_010628_1_7714506_7713340, NC_010628_1_981436_982713